RBA model of The Consensus Genome-Scale Metabolic Model of Yeast (SchubertP/DeleteriousGenes): Transport [p, m]
Organism: Saccharomyces cerevisiae S288C
5 reactions.

- butanoyl-CoA [peroxisome] <=> butanoyl-CoA [mitochondrion]. butyryl-CoA transport, mitochondrial, no gene assigned.
- decanoyl-CoA [peroxisome] <=> decanoyl-CoA [mitochondrion]. decanoyl-CoA transport, mitochondrial, no gene assigned.
- hexanoyl-CoA [peroxisome] <=> hexanoyl-CoA [mitochondrion]. hexanoyl-CoA transport, mitochondrial, no gene assigned.
- octanoyl-CoA [peroxisome] <=> octanoyl-CoA [mitochondrion]. octanoyl-CoA transport, mitochondrial, no gene assigned. Closed in the default model.
- propionyl-CoA [peroxisome] <=> propionyl-CoA [mitochondrion]. propionyl-CoA transport, mitochondrial, no gene assigned.